Sulfur cycle - Sphingobacterium spiritivorum
KEGG pathway sspi01320
Organism: Sphingobacterium spiritivorum (Prokaryotes > Bacteria > Bacteroidota > Sphingobacterium)
Derived from the reference map by orthology, which does not show that the pathway is active here.
Class: Pathway map

Sulfur is one of the six most common chemical elements CHNOPS that constitute living organisms. This map shows a biogeochemical cycle of sulfur compounds and how different microorganisms are responsible for chemical transformations under different environments including atmospheric, hydrospheric and lithospheric environments. Details of chemical reactions and responsible enzymes are shown in map00920 for Sulfur metabolism. Here chemical transformations are represented by KEGG modules, including sulfur reduction from elemental sulfur to hydrogen sulfide by sulfur-reducing bacteria and archaea, sulfide oxidation from hydrogen sulfide to elemental sulfur by sulfur-oxidizing phototrophs, sulfur oxidataion from thiosulfate to sulfate by sulfur-oxidizing chemotrophs, dissimilatory sulfate reduction by sulfate-reducing bacteria and archaea, and assimilatory sulfate reduction by both prokaryotes and eukaryotes excluding animals.

Assimilatory sulfate reduction, sulfate => H2S (module M00176, partly present):
1) Sulfate => Adenylyl sulfate. ATP + Sulfate <=> Diphosphate + Adenylyl sulfate (R00529, EC 2.7.7.4). Catalysed by sulfate adenylyltransferase subunit 1: I6J01_19375; sulfate adenylyltransferase subunit 2: cysD (I6J01_19380).
2) Adenylyl sulfate => 3'-Phosphoadenylyl sulfate. ATP + Adenylyl sulfate <=> ADP + 3'-Phosphoadenylyl sulfate (R00509, EC 2.7.1.25). Catalysed by adenylylsulfate kinase: cysC (I6J01_15875).
3) 3'-Phosphoadenylyl sulfate => Sulfite. Thioredoxin + 3'-Phosphoadenylyl sulfate <=> Thioredoxin disulfide + Sulfite + Adenosine 3',5'-bisphosphate (R02021, EC 1.8.4.8). Catalysed by phosphoadenosine phosphosulfate reductase: I6J01_19385.
4) Sulfite => Hydrogen sulfide. Reaction R00858 or R00859. No gene is listed for this step.

Further reactions:
- Thiosulfate => Tetrathionate. 2 Thiosulfate + 2 Ferricytochrome c <=> Tetrathionate + 2 Ferrocytochrome c (R00029, EC 1.8.2.2). Catalysed by thiosulfate dehydrogenase: I6J01_05105.
- Hydrogen sulfide => L-Cysteine. O-Acetyl-L-serine + Hydrogen sulfide <=> L-Cysteine + Acetate (R00897, EC 2.5.1.47). Catalysed by cysteine synthase: I6J01_11285.

Modules complete in this genome:
- Cysteine biosynthesis, serine => cysteine (M00021)
